Glutamate metabolism in Yersinia enterocolitica FORC 002
Subsystem of AGORA2 Yersinia enterocolitica FORC 002, a genome-scale metabolic model of Yersinia enterocolitica FORC 002, version 2.01. It holds 8 reactions and 12 genes.

1. glutamate racemase (GLUR), EC 5.1.1.3
   D-Glutamate <=> L-glutamate  (cytosol)
   Genes: Yersinia_enterocolitica_FORC_002__.RAST.CDS.150 or Yersinia_enterocolitica_FORC_002__.RAST.CDS.133
   MetaNetX MNXR31606

2. Glutamine Synthetase (GLNS), EC 6.3.1.2
   ATP + L-glutamate + Ammonium => ADP + L-glutamine + proton + hydrogenphosphate  (cytosol)
   Genes: Yersinia_enterocolitica_FORC_002__.RAST.CDS.28
   Rhea 16172; KEGG R00253; MetaNetX MNXR100024

3. glutaminase (GLUN), EC 1.4.1.13, 1.4.7.1, 3.5.1.2, 3.5.1.38, 4.3.3.6, 6.3.4.2, 6.3.5.2, 6.3.5.4, 6.3.5.5
   L-glutamine + Water => L-glutamate + Ammonium  (cytosol)
   Genes: (Yersinia_enterocolitica_FORC_002__.RAST.CDS.3665 or Yersinia_enterocolitica_FORC_002__.RAST.CDS.1881 or Yersinia_enterocolitica_FORC_002__.RAST.CDS.3850) or Yersinia_enterocolitica_FORC_002__.RAST.CDS.3294
   Rhea 15892; KEGG R00256; MetaNetX MNXR100030

4. Glutamate Decarboxylase (GLUDC), EC 4.1.1.15
   L-glutamate + proton => 4-Aminobutanoate + Carbon dioxide  (cytosol)
   Genes: Yersinia_enterocolitica_FORC_002__.RAST.CDS.3852
   Rhea 17788; KEGG R00261; MetaNetX MNXR95942

5. glutamate dehydrogenase (NADP) (GLUDy), EC 1.4.1.4
   L-glutamate + Water + Nicotinamide adenine dinucleotide phosphate <=> 2-Oxoglutarate + proton + Nicotinamide adenine dinucleotide phosphate - reduced + Ammonium  (cytosol)
   Genes: Yersinia_enterocolitica_FORC_002__.RAST.CDS.4255
   MetaNetX MNXR82980

6. L-Glutamate:NADP+ oxidoreductase (transaminating) (GLUOX), EC 1.4.1.13
   2 L-glutamate + Nicotinamide adenine dinucleotide phosphate <=> 2-Oxoglutarate + L-glutamine + proton + Nicotinamide adenine dinucleotide phosphate - reduced  (cytosol)
   Genes: Yersinia_enterocolitica_FORC_002__.RAST.CDS.3907 and Yersinia_enterocolitica_FORC_002__.RAST.CDS.3906
   MetaNetX MNXR31609

7. 1-pyrroline-5-carboxylate dehydrogenase (P5CD), EC 1.5.1.12
   1-Pyrroline-5-carboxylate + 2 Water + Nicotinamide adenine dinucleotide => L-glutamate + proton + Nicotinamide adenine dinucleotide - reduced  (cytosol)
   Genes: Yersinia_enterocolitica_FORC_002__.RAST.CDS.1722
   MetaNetX MNXR69619

8. 1-pyrroline-5-carboxylate dehydrogenase (PUTA3), EC 1.5.1.12
   L-Glutamate 5-semialdehyde + Water + Nicotinamide adenine dinucleotide => L-glutamate + 2 proton + Nicotinamide adenine dinucleotide - reduced  (cytosol)
   Genes: Yersinia_enterocolitica_FORC_002__.RAST.CDS.1722
   MetaNetX MNXR32297